One subsystem of Recon3D_copy (cdanielmachado/fluxbound), a genome-scale metabolic model of Homo sapiens: 9 reactions and 100 genes (part 16 of 92).
The model file names no subsystems; reactions are grouped by the subsystem or pathway that their identifiers have in BiGG, VMH, KEGG or MetaCyc, so a group may be only a fragment of its pathway.

(continued) ATP5PF and ATP5PO and ATP5MF) or (ATP5PD and ATP5MG and ATP5MGL and DMAC2L and NSF and ATP5F1A and ATP5F1B and ATP5F1C and ATP5F1D and ATP5F1E and ATP5PB and ATP5MC3 and ATP5ME and ATP5PF and ATP5PO and ATP5MF) or (ATP5PD and ATP5MG and ATP5MGL and DMAC2L and NSF and ATP5F1A and ATP5F1B and ATP5F1C and ATP5F1D and ATP5F1E and ATP5PB and ATP5MC3 and ATP5ME and ATP5PF and ATP5PO and ATP5MF) or (ATP5PD and ATP5MG and ATP5MGL and DMAC2L and NSF and ATP5F1A and ATP5F1B and ATP5F1C and ATP5F1D and ATP5F1E and ATP5PB and ATP5MC3 and ATP5ME and ATP5PF and ATP5PO and ATP5MF) or (ATP5PD and ATP5MG and ATP5MGL and DMAC2L and NSF and ATP5F1A and ATP5F1B and ATP5F1C and ATP5F1D and ATP5F1E and ATP5PB and ATP5MC3 and ATP5ME and ATP5PF and ATP5PO and ATP5MF) or (ATP5PD and ATP5MG and ATP5MGL and DMAC2L and NSF and ATP5F1A and ATP5F1B and ATP5F1C and ATP5F1D and ATP5F1E and ATP5PB and ATP5MC3 and ATP5ME and ATP5PF and ATP5PO and ATP5MF) or (ATP5PD and ATP5MG and ATP5MGL and DMAC2L and NSF and ATP5F1A and ATP5F1B and ATP5F1C and ATP5F1D and ATP5F1E and ATP5PB and ATP5MC3 and ATP5ME and ATP5PF and ATP5PO and ATP5MF) or (ATP5PD and ATP5MG and ATP5MGL and DMAC2L and NSF and ATP5F1A and ATP5F1B and ATP5F1C and ATP5F1D and ATP5F1E and ATP5PB and ATP5MC3 and ATP5ME and ATP5PF and ATP5PO and ATP5MF) or (ATP5PD and ATP5MG and ATP5MGL and DMAC2L and NSF and ATP5F1A and ATP5F1B and ATP5F1C and ATP5F1D and ATP5F1E and ATP5PB and ATP5MC3 and ATP5ME and ATP5PF and ATP5PO and ATP5MF) or (ATP5PD and ATP5MG and ATP5MGL and DMAC2L and NSF and ATP5F1A and ATP5F1B and ATP5F1C and ATP5F1D and ATP5F1E and ATP5PB and ATP5MC3 and ATP5ME and ATP5PF and ATP5PO and ATP5MF) or (ATP5PD and ATP5MG and ATP5MGL and DMAC2L and NSF and ATP5F1A and ATP5F1B and ATP5F1C and ATP5F1D and ATP5F1E and ATP5PB and ATP5MC3 and ATP5ME and ATP5PF and ATP5PO and ATP5MF) or (ATP5PD and ATP5MG and ATP5MGL and DMAC2L and NSF and ATP5F1A and ATP5F1B and ATP5F1C and ATP5F1D and ATP5F1E and ATP5PB and ATP5MC3 and ATP5ME and ATP5PF and ATP5PO and ATP5MF) or (ATP5PD and ATP5MG and ATP5MGL and DMAC2L and NSF and ATP5F1A and ATP5F1B and ATP5F1C and ATP5F1D and ATP5F1E and ATP5PB and ATP5MC3 and ATP5ME and ATP5PF and ATP5PO and ATP5MF) or (ATP5PD and ATP5MG and ATP5MGL and DMAC2L and NSF and ATP5F1A and ATP5F1B and ATP5F1C and ATP5F1D and ATP5F1E and ATP5PB and ATP5MC3 and ATP5ME and ATP5PF and ATP5PO and ATP5MF) or (ATP5PD and ATP5MG and ATP5MGL and DMAC2L and NSF and ATP5F1A and ATP5F1B and ATP5F1C and ATP5F1D and ATP5F1E and ATP5PB and ATP5MC3 and ATP5ME and ATP5PF and ATP5PO and ATP5MF) or (ATP5PD and ATP5MG and ATP5MGL and DMAC2L and NSF and ATP5F1A and ATP5F1B and ATP5F1C and ATP5F1D and ATP5F1E and ATP5PB and ATP5MC3 and ATP5ME and ATP5PF and ATP5PO and ATP5MF) or (ATP5PD and ATP5MG and ATP5MGL and DMAC2L and NSF and ATP5F1A and ATP5F1B and ATP5F1C and ATP5F1D and ATP5F1E and ATP5PB and ATP5MC3 and ATP5ME and ATP5PF and ATP5PO and ATP5MF) or (ATP5PD and ATP5MG and ATP5MGL and DMAC2L and NSF and ATP5F1A and ATP5F1B and ATP5F1C and ATP5F1D and ATP5F1E and ATP5PB and ATP5MC3 and ATP5ME and ATP5PF and ATP5PO and ATP5MF) or (ATP5PD and ATP5MG and ATP5MGL and DMAC2L and NSF and ATP5F1A and ATP5F1B and ATP5F1C and ATP5F1D and ATP5F1E and ATP5PB and ATP5MC3 and ATP5ME and ATP5PF and ATP5PO and ATP5MF) or (ATP5PD and ATP5MG and ATP5MGL and DMAC2L and NSF and ATP5F1A and ATP5F1B and ATP5F1C and ATP5F1D and ATP5F1E and ATP5PB and ATP5MC3 and ATP5ME and ATP5PF and ATP5PO and ATP5MF) or (ATP5PD and ATP5MG and ATP5MGL and DMAC2L and NSF and ATP5F1A and ATP5F1B and ATP5F1C and ATP5F1D and ATP5F1E and ATP5PB and ATP5MC3 and ATP5ME and ATP5PF and ATP5PO and ATP5MF) or (ATP5PD and ATP5MG and ATP5MGL and DMAC2L and NSF and ATP5F1A and ATP5F1B and ATP5F1C and ATP5F1D and ATP5F1E and ATP5PB and ATP5MC3 and ATP5ME and ATP5PF and ATP5PO and ATP5MF) or (ATP5PD and ATP5MG and ATP5MGL and DMAC2L and NSF and ATP5F1A and ATP5F1B and ATP5F1C and ATP5F1D and ATP5F1E and ATP5PB and ATP5MC3 and ATP5ME and ATP5PF and ATP5PO and ATP5MF) or (ATP5PD and ATP5MG and ATP5MGL and DMAC2L and NSF and ATP5F1A and ATP5F1B and ATP5F1C and ATP5F1D and ATP5F1E and ATP5PB and ATP5MC3 and ATP5ME and ATP5PF and ATP5PO and ATP5MF) or (ATP5PD and ATP5MG and ATP5MGL and DMAC2L and NSF and ATP5F1A and ATP5F1B and ATP5F1C and ATP5F1D and ATP5F1E and ATP5PB and ATP5MC3 and ATP5ME and ATP5PF and ATP5PO and ATP5MF) or (ATP5PD and ATP5MG and ATP5MGL and DMAC2L and NSF and ATP5F1A and ATP5F1B and ATP5F1C and ATP5F1D and ATP5F1E and ATP5PB and ATP5MC3 and ATP5ME and ATP5PF and ATP5PO and ATP5MF) or (ATP5PD and ATP5MG and ATP5MGL and DMAC2L and NSF and ATP5F1A and ATP5F1B and ATP5F1C and ATP5F1D and ATP5F1E and ATP5PB and ATP5MC3 and ATP5ME and ATP5PF and ATP5PO and ATP5MF) or (ATP5PD and ATP5MG and ATP5MGL and DMAC2L and NSF and ATP5F1A and ATP5F1B and ATP5F1C and ATP5F1D and ATP5F1E and ATP5PB and ATP5MC3 and ATP5ME and ATP5PF and ATP5PO and ATP5MF) or (ATP5PD and ATP5MG and ATP5MGL and DMAC2L and NSF and ATP5F1A and ATP5F1B and ATP5F1C and ATP5F1D and ATP5F1E and ATP5PB and ATP5MC3 and ATP5ME and ATP5PF and ATP5PO and ATP5MF) or (ATP5PD and ATP5MG and ATP5MGL and DMAC2L and NSF and ATP5F1A and ATP5F1B and ATP5F1C and ATP5F1D and ATP5F1E and ATP5PB and ATP5MC3 and ATP5ME and ATP5PF and ATP5PO and ATP5MF) or (ATP5PD and ATP5MG and ATP5MGL and DMAC2L and NSF and ATP5F1A and ATP5F1B and ATP5F1C and ATP5F1D and ATP5F1E and ATP5PB and ATP5MC3 and ATP5ME and ATP5PF and ATP5PO and ATP5MF) or (ATP5PD and ATP5MG and ATP5MGL and DMAC2L and NSF and ATP5F1A and ATP5F1B and ATP5F1C and ATP5F1D and ATP5F1E and ATP5PB and ATP5MC3 and ATP5ME and ATP5PF and ATP5PO and ATP5MF) or (ATP5PD and ATP5MG and ATP5MGL and DMAC2L and NSF and ATP5F1A and ATP5F1B and ATP5F1C and ATP5F1D and ATP5F1E and ATP5PB and ATP5MC3 and ATP5ME and ATP5PF and ATP5PO and ATP5MF) or (ATP5PD and ATP5MG and ATP5MGL and DMAC2L and NSF and ATP5F1A and ATP5F1B and ATP5F1C and ATP5F1D and ATP5F1E and ATP5PB and ATP5MC3 and ATP5ME and ATP5PF and ATP5PO and ATP5MF) or (ATP5PD and ATP5MG and ATP5MGL and DMAC2L and NSF and ATP5F1A and ATP5F1B and ATP5F1C and ATP5F1D and ATP5F1E and ATP5PB and ATP5MC3 and ATP5ME and ATP5PF and ATP5PO and ATP5MF) or (ATP5PD and ATP5MG and ATP5MGL and DMAC2L and NSF and ATP5F1A and ATP5F1B and ATP5F1C and ATP5F1D and ATP5F1E and ATP5PB and ATP5MC3 and ATP5ME and ATP5PF and ATP5PO and ATP5MF) or (ATP5PD and ATP5MG and ATP5MGL and DMAC2L and NSF and ATP5F1A and ATP5F1B and ATP5F1C and ATP5F1D and ATP5F1E and ATP5PB and ATP5MC3 and ATP5ME and ATP5PF and ATP5PO and ATP5MF) or (ATP5PD and ATP5MG and ATP5MGL and DMAC2L and NSF and ATP5F1A and ATP5F1B and ATP5F1C and ATP5F1D and ATP5F1E and ATP5PB and ATP5MC1 and ATP5ME and ATP5PF and ATP5PO and ATP5MF) or (ATP5PD and ATP5MG and ATP5MGL and DMAC2L and NSF and ATP5F1A and ATP5F1B and ATP5F1C and ATP5F1D and ATP5F1E and ATP5PB and ATP5MC1 and ATP5ME and ATP5PF and ATP5PO and ATP5MF) or (ATP5PD and ATP5MG and ATP5MGL and DMAC2L and NSF and ATP5F1A and ATP5F1B and ATP5F1C and ATP5F1D and ATP5F1E and ATP5PB and ATP5MC1 and ATP5ME and ATP5PF and ATP5PO and ATP5MF) or (ATP5PD and ATP5MG and ATP5MGL and DMAC2L and NSF and ATP5F1A and ATP5F1B and ATP5F1C and ATP5F1D and ATP5F1E and ATP5PB and ATP5MC1 and ATP5ME and ATP5PF and ATP5PO and ATP5MF) or (ATP5PD and ATP5MG and ATP5MGL and DMAC2L and NSF and ATP5F1A and ATP5F1B and ATP5F1C and ATP5F1D and ATP5F1E and ATP5PB and ATP5MC1 and ATP5ME and ATP5PF and ATP5PO and ATP5MF) or (ATP5PD and ATP5MG and ATP5MGL and DMAC2L and NSF and ATP5F1A and ATP5F1B and ATP5F1C and ATP5F1D and ATP5F1E and ATP5PB and ATP5MC1 and ATP5ME and ATP5PF and ATP5PO and ATP5MF) or (ATP5PD and ATP5MG and ATP5MGL and DMAC2L and NSF and ATP5F1A and ATP5F1B and ATP5F1C and ATP5F1D and ATP5F1E and ATP5PB and ATP5MC1 and ATP5ME and ATP5PF and ATP5PO and ATP5MF) or (ATP5PD and ATP5MG and ATP5MGL and DMAC2L and NSF and ATP5F1A and ATP5F1B and ATP5F1C and ATP5F1D and ATP5F1E and ATP5PB and ATP5MC1 and ATP5ME and ATP5PF and ATP5PO and ATP5MF) or (ATP5PD and ATP5MG and ATP5MGL and DMAC2L and NSF and ATP5F1A and ATP5F1B and ATP5F1C and ATP5F1D and ATP5F1E and ATP5PB and ATP5MC1 and ATP5ME and ATP5PF and ATP5PO and ATP5MF) or (ATP5PD and ATP5MG and ATP5MGL and DMAC2L and NSF and ATP5F1A and ATP5F1B and ATP5F1C and ATP5F1D and ATP5F1E and ATP5PB and ATP5MC1 and ATP5ME and ATP5PF and ATP5PO and ATP5MF) or (ATP5PD and ATP5MG and ATP5MGL and DMAC2L and NSF and ATP5F1A and ATP5F1B and ATP5F1C and ATP5F1D and ATP5F1E and ATP5PB and ATP5MC1 and ATP5ME and ATP5PF and ATP5PO and ATP5MF) or (ATP5PD and ATP5MG and ATP5MGL and DMAC2L and NSF and ATP5F1A and ATP5F1B and ATP5F1C and ATP5F1D and ATP5F1E and ATP5PB and ATP5MC1 and ATP5ME and ATP5PF and ATP5PO and ATP5MF) or (ATP5PD and ATP5MG and ATP5MGL and DMAC2L and NSF and ATP5F1A and ATP5F1B and ATP5F1C and ATP5F1D and ATP5F1E and ATP5PB and ATP5MC1 and ATP5ME and ATP5PF and ATP5PO and ATP5MF) or (ATP5PD and ATP5MG and ATP5MGL and DMAC2L and NSF and ATP5F1A and ATP5F1B and ATP5F1C and ATP5F1D and ATP5F1E and ATP5PB and ATP5MC1 and ATP5ME and ATP5PF and ATP5PO and ATP5MF) or (ATP5PD and ATP5MG and ATP5MGL and DMAC2L and NSF and ATP5F1A and ATP5F1B and ATP5F1C and ATP5F1D and ATP5F1E and ATP5PB and ATP5MC1 and ATP5ME and ATP5PF and ATP5PO and ATP5MF) or (ATP5PD and ATP5MG and ATP5MGL and DMAC2L and NSF and ATP5F1A and ATP5F1B and ATP5F1C and ATP5F1D and ATP5F1E and ATP5PB and ATP5MC1 and ATP5ME and ATP5PF and ATP5PO and ATP5MF) or (ATP5PD and ATP5MG and ATP5MGL and DMAC2L and NSF and ATP5F1A and ATP5F1B and ATP5F1C and ATP5F1D and ATP5F1E and ATP5PB and ATP5MC1 and ATP5ME and ATP5PF and ATP5PO and ATP5MF) or (ATP5PD and ATP5MG and ATP5MGL and DMAC2L and NSF and ATP5F1A and ATP5F1B and ATP5F1C and ATP5F1D and ATP5F1E and ATP5PB and ATP5MC1 and ATP5ME and ATP5PF and ATP5PO and ATP5MF) or (ATP5PD and ATP5MG and ATP5MGL and DMAC2L and NSF and ATP5F1A and ATP5F1B and ATP5F1C and ATP5F1D and ATP5F1E and ATP5PB and ATP5MC1 and ATP5ME and ATP5PF and ATP5PO and ATP5MF) or (ATP5PD and ATP5MG and ATP5MGL and DMAC2L and NSF and ATP5F1A and ATP5F1B and ATP5F1C and ATP5F1D and ATP5F1E and ATP5PB and ATP5MC1 and ATP5ME and ATP5PF and ATP5PO and ATP5MF) or (ATP5PD and ATP5MG and ATP5MGL and DMAC2L and NSF and ATP5F1A and ATP5F1B and ATP5F1C and ATP5F1D and ATP5F1E and ATP5PB and ATP5MC1 and ATP5ME and ATP5PF and ATP5PO and ATP5MF) or (ATP5PD and ATP5MG and ATP5MGL and DMAC2L and NSF and ATP5F1A and ATP5F1B and ATP5F1C and ATP5F1D and ATP5F1E and ATP5PB and ATP5MC1 and ATP5ME and ATP5PF and ATP5PO and ATP5MF) or (ATP5PD and ATP5MG and ATP5MGL and DMAC2L and NSF and ATP5F1A and ATP5F1B and ATP5F1C and ATP5F1D and ATP5F1E and ATP5PB and ATP5MC1 and ATP5ME and ATP5PF and ATP5PO and ATP5MF) or (ATP5PD and ATP5MG and ATP5MGL and DMAC2L and NSF and ATP5F1A and ATP5F1B and ATP5F1C and ATP5F1D and ATP5F1E and ATP5PB and ATP5MC1 and ATP5ME and ATP5PF and ATP5PO and ATP5MF) or (ATP5PD and ATP5MG and ATP5MGL and DMAC2L and NSF and ATP5F1A and ATP5F1B and ATP5F1C and ATP5F1D and ATP5F1E and ATP5PB and ATP5MC1 and ATP5ME and ATP5PF and ATP5PO and ATP5MF) or (ATP5PD and ATP5MG and ATP5MGL and DMAC2L and NSF and ATP5F1A and ATP5F1B and ATP5F1C and ATP5F1D and ATP5F1E and ATP5PB and ATP5MC1 and ATP5ME and ATP5PF and ATP5PO and ATP5MF) or (ATP5PD and ATP5MG and ATP5MGL and DMAC2L and NSF and ATP5F1A and ATP5F1B and ATP5F1C and ATP5F1D and ATP5F1E and ATP5PB and ATP5MC1 and ATP5ME and ATP5PF and ATP5PO and ATP5MF) or (ATP5PD and ATP5MG and ATP5MGL and DMAC2L and NSF and ATP5F1A and ATP5F1B and ATP5F1C and ATP5F1D and ATP5F1E and ATP5PB and ATP5MC1 and ATP5ME and ATP5PF and ATP5PO and ATP5MF) or (ATP5PD and ATP5MG and ATP5MGL and DMAC2L and NSF and ATP5F1A and ATP5F1B and ATP5F1C and ATP5F1D and ATP5F1E and ATP5PB and ATP5MC1 and ATP5ME and ATP5PF and ATP5PO and ATP5MF) or (ATP5PD and ATP5MG and ATP5MGL and DMAC2L and NSF and ATP5F1A and ATP5F1B and ATP5F1C and ATP5F1D and ATP5F1E and ATP5PB and ATP5MC1 and ATP5ME and ATP5PF and ATP5PO and ATP5MF) or (ATP5PD and ATP5MG and ATP5MGL and DMAC2L and NSF and ATP5F1A and ATP5F1B and ATP5F1C and ATP5F1D and ATP5F1E and ATP5PB and ATP5MC2 and ATP5ME and ATP5PF and ATP5PO and ATP5MF) or (ATP5PD and ATP5MG and ATP5MGL and DMAC2L and NSF and ATP5F1A and ATP5F1B and ATP5F1C and ATP5F1D and ATP5F1E and ATP5PB and ATP5MC2 and ATP5ME and ATP5PF and ATP5PO and ATP5MF) or (ATP5PD and ATP5MG and ATP5MGL and DMAC2L and NSF and ATP5F1A and ATP5F1B and ATP5F1C and ATP5F1D and ATP5F1E and ATP5PB and ATP5MC2 and ATP5ME and ATP5PF and ATP5PO and ATP5MF) or (ATP5PD and ATP5MG and ATP5MGL and DMAC2L and NSF and ATP5F1A and ATP5F1B and ATP5F1C and ATP5F1D and ATP5F1E and ATP5PB and ATP5MC2 and ATP5ME and ATP5PF and ATP5PO and ATP5MF) or (ATP5PD and ATP5MG and ATP5MGL and DMAC2L and NSF and ATP5F1A and ATP5F1B and ATP5F1C and ATP5F1D and ATP5F1E and ATP5PB and ATP5MC2 and ATP5ME and ATP5PF and ATP5PO and ATP5MF) or (ATP5PD and ATP5MG and ATP5MGL and DMAC2L and NSF and ATP5F1A and ATP5F1B and ATP5F1C and ATP5F1D and ATP5F1E and ATP5PB and ATP5MC2 and ATP5ME and ATP5PF and ATP5PO and ATP5MF) or (ATP5PD and ATP5MG and ATP5MGL and DMAC2L and NSF and ATP5F1A and ATP5F1B and ATP5F1C and ATP5F1D and ATP5F1E and ATP5PB and ATP5MC2 and ATP5ME and ATP5PF and ATP5PO and ATP5MF) or (ATP5PD and ATP5MG and ATP5MGL and DMAC2L and NSF and ATP5F1A and ATP5F1B and ATP5F1C and ATP5F1D and ATP5F1E and ATP5PB and ATP5MC2 and ATP5ME and ATP5PF and ATP5PO and ATP5MF) or (ATP5PD and ATP5MG and ATP5MGL and DMAC2L and NSF and ATP5F1A and ATP5F1B and ATP5F1C and ATP5F1D and ATP5F1E and ATP5PB and ATP5MC2 and ATP5ME and ATP5PF and ATP5PO and ATP5MF) or (ATP5PD and ATP5MG and ATP5MGL and DMAC2L and NSF and ATP5F1A and ATP5F1B and ATP5F1C and ATP5F1D and ATP5F1E and ATP5PB and ATP5MC2 and ATP5ME and ATP5PF and ATP5PO and ATP5MF) or (ATP5PD and ATP5MG and ATP5MGL and DMAC2L and NSF and ATP5F1A and ATP5F1B and ATP5F1C and ATP5F1D and ATP5F1E and ATP5PB and ATP5MC2 and ATP5ME and ATP5PF and ATP5PO and ATP5MF) or (ATP5PD and ATP5MG and ATP5MGL and DMAC2L and NSF and ATP5F1A and ATP5F1B and ATP5F1C and ATP5F1D and ATP5F1E and ATP5PB and ATP5MC2 and ATP5ME and ATP5PF and ATP5PO and ATP5MF) or (ATP5PD and ATP5MG and ATP5MGL and DMAC2L and NSF and ATP5F1A and ATP5F1B and ATP5F1C and ATP5F1D and ATP5F1E and ATP5PB and ATP5MC2 and ATP5ME and ATP5PF and ATP5PO and ATP5MF) or (ATP5PD and ATP5MG and ATP5MGL and DMAC2L and NSF and ATP5F1A and ATP5F1B and ATP5F1C and ATP5F1D and ATP5F1E and ATP5PB and ATP5MC2 and ATP5ME and ATP5PF and ATP5PO and ATP5MF) or (ATP5PD and ATP5MG and ATP5MGL and DMAC2L and NSF and ATP5F1A and ATP5F1B and ATP5F1C and ATP5F1D and ATP5F1E and ATP5PB and ATP5MC2 and ATP5ME and ATP5PF and ATP5PO and ATP5MF) or (ATP5PD and ATP5MG and ATP5MGL and DMAC2L and NSF and ATP5F1A and ATP5F1B and ATP5F1C and ATP5F1D and ATP5F1E and ATP5PB and ATP5MC2 and ATP5ME and ATP5PF and ATP5PO and ATP5MF) or (ATP5PD and ATP5MG and ATP5MGL and DMAC2L and NSF and ATP5F1A and ATP5F1B and ATP5F1C and ATP5F1D and ATP5F1E and ATP5PB and ATP5MC2 and ATP5ME and ATP5PF and ATP5PO and ATP5MF) or (ATP5PD and ATP5MG and ATP5MGL and DMAC2L and NSF and ATP5F1A and ATP5F1B and ATP5F1C and ATP5F1D and ATP5F1E and ATP5PB and ATP5MC2 and ATP5ME and ATP5PF and ATP5PO and ATP5MF) or (ATP5PD and ATP5MG and ATP5MGL and DMAC2L and NSF and ATP5F1A and ATP5F1B and ATP5F1C and ATP5F1D and ATP5F1E and ATP5PB and ATP5MC2 and ATP5ME and ATP5PF and ATP5PO and ATP5MF) or (ATP5PD and ATP5MG and ATP5MGL and DMAC2L and NSF and ATP5F1A and ATP5F1B and ATP5F1C and ATP5F1D and ATP5F1E and ATP5PB and ATP5MC2 and ATP5ME and ATP5PF and ATP5PO and ATP5MF) or (ATP5PD and ATP5MG and ATP5MGL and DMAC2L and NSF and ATP5F1A and ATP5F1B and ATP5F1C and ATP5F1D and ATP5F1E and ATP5PB and ATP5MC2 and ATP5ME and ATP5PF and ATP5PO and ATP5MF) or (ATP5PD and ATP5MG and ATP5MGL and DMAC2L and NSF and ATP5F1A and ATP5F1B and ATP5F1C and ATP5F1D and ATP5F1E and ATP5PB and ATP5MC2 and ATP5ME and ATP5PF and ATP5PO and ATP5MF) or (ATP5PD and ATP5MG and ATP5MGL and DMAC2L and NSF and ATP5F1A and ATP5F1B and ATP5F1C and ATP5F1D and ATP5F1E and ATP5PB and ATP5MC2 and ATP5ME and ATP5PF and ATP5PO and ATP5MF) or (ATP5PD and ATP5MG and ATP5MGL and DMAC2L and NSF and ATP5F1A and ATP5F1B and ATP5F1C and ATP5F1D and ATP5F1E and ATP5PB and ATP5MC2 and ATP5ME and ATP5PF and ATP5PO and ATP5MF) or (ATP5PD and ATP5MG and ATP5MGL and DMAC2L and NSF and ATP5F1A and ATP5F1B and ATP5F1C and ATP5F1D and ATP5F1E and ATP5PB and ATP5MC2 and ATP5ME and ATP5PF and ATP5PO and ATP5MF) or (ATP5PD and ATP5MG and ATP5MGL and DMAC2L and NSF and ATP5F1A and ATP5F1B and ATP5F1C and ATP5F1D and ATP5F1E and ATP5PB and ATP5MC2 and ATP5ME and ATP5PF and ATP5PO and ATP5MF) or (ATP5PD and ATP5MG and ATP5MGL and DMAC2L and NSF and ATP5F1A and ATP5F1B and ATP5F1C and ATP5F1D and ATP5F1E and ATP5PB and ATP5MC2 and ATP5ME and ATP5PF and ATP5PO and ATP5MF) or (ATP5PD and ATP5MG and ATP5MGL and DMAC2L and NSF and ATP5F1A and ATP5F1B and ATP5F1C and ATP5F1D and ATP5F1E and ATP5PB and ATP5MC2 and ATP5ME and ATP5PF and ATP5PO and ATP5MF) or (ATP5PD and ATP5MG and ATP5MGL and DMAC2L and NSF and ATP5F1A and ATP5F1B and ATP5F1C and ATP5F1D and ATP5F1E and ATP5PB and ATP5MC2 and ATP5ME and ATP5PF and ATP5PO and ATP5MF) or (ATP5PD and ATP5MG and ATP5MGL and DMAC2L and NSF and ATP5F1A and ATP5F1B and ATP5F1C and ATP5F1D and ATP5F1E and ATP5PB and ATP5MC2 and ATP5ME and ATP5PF and ATP5PO and ATP5MF) or (ATP5PD and ATP5MG and ATP5MGL and DMAC2L and NSF and ATP5F1A and ATP5F1B and ATP5F1C and ATP5F1D and ATP5F1E and ATP5PB and ATP5MC3 and ATP5ME and ATP5PF and ATP5PO and ATP5MF) or (ATP5PD and ATP5MG and ATP5MGL and DMAC2L and NSF and ATP5F1A and ATP5F1B and ATP5F1C and ATP5F1D and ATP5F1E and ATP5PB and ATP5MC3 and ATP5ME and ATP5PF and ATP5PO and ATP5MF) or (ATP5PD and ATP5MG and ATP5MGL and DMAC2L and NSF and ATP5F1A and ATP5F1B and ATP5F1C and ATP5F1D and ATP5F1E and ATP5PB and ATP5MC3 and ATP5ME and ATP5PF and ATP5PO and ATP5MF) or (ATP5PD and ATP5MG and ATP5MGL and DMAC2L and NSF and ATP5F1A and ATP5F1B and ATP5F1C and ATP5F1D and ATP5F1E and ATP5PB and ATP5MC3 and ATP5ME and ATP5PF and ATP5PO and ATP5MF) or (ATP5PD and ATP5MG and ATP5MGL and DMAC2L and NSF and ATP5F1A and ATP5F1B and ATP5F1C and ATP5F1D and ATP5F1E and ATP5PB and ATP5MC3 and ATP5ME and ATP5PF and ATP5PO and ATP5MF) or (ATP5PD and ATP5MG and ATP5MGL and DMAC2L and NSF and ATP5F1A and ATP5F1B and ATP5F1C and ATP5F1D and ATP5F1E and ATP5PB and ATP5MC3 and ATP5ME and ATP5PF and ATP5PO and ATP5MF) or (ATP5PD and ATP5MG and ATP5MGL and DMAC2L and NSF and ATP5F1A and ATP5F1B and ATP5F1C and ATP5F1D and ATP5F1E and ATP5PB and ATP5MC3 and ATP5ME and ATP5PF and ATP5PO and ATP5MF) or (ATP5PD and ATP5MG and ATP5MGL and DMAC2L and NSF and ATP5F1A and ATP5F1B and ATP5F1C and ATP5F1D and ATP5F1E and ATP5PB and ATP5MC3 and ATP5ME and ATP5PF and ATP5PO and ATP5MF) or (ATP5PD and ATP5MG and ATP5MGL and DMAC2L and NSF and ATP5F1A and ATP5F1B and ATP5F1C and ATP5F1D and ATP5F1E and ATP5PB and ATP5MC3 and ATP5ME and ATP5PF and ATP5PO and ATP5MF) or (ATP5PD and ATP5MG and ATP5MGL and DMAC2L and NSF and ATP5F1A and ATP5F1B and ATP5F1C and ATP5F1D and ATP5F1E and ATP5PB and ATP5MC3 and ATP5ME and ATP5PF and ATP5PO and ATP5MF) or (ATP5PD and ATP5MG and ATP5MGL and DMAC2L and NSF and ATP5F1A and ATP5F1B and ATP5F1C and ATP5F1D and ATP5F1E and ATP5PB and ATP5MC3 and ATP5ME and ATP5PF and ATP5PO and ATP5MF) or (ATP5PD and ATP5MG and ATP5MGL and DMAC2L and NSF and ATP5F1A and ATP5F1B and ATP5F1C and ATP5F1D and ATP5F1E and ATP5PB and ATP5MC3 and ATP5ME and ATP5PF and ATP5PO and ATP5MF) or (ATP5PD and ATP5MG and ATP5MGL and DMAC2L and NSF and ATP5F1A and ATP5F1B and ATP5F1C and ATP5F1D and ATP5F1E and ATP5PB and ATP5MC3 and ATP5ME and ATP5PF and ATP5PO and ATP5MF) or (ATP5PD and ATP5MG and ATP5MGL and DMAC2L and NSF and ATP5F1A and ATP5F1B and ATP5F1C and ATP5F1D and ATP5F1E and ATP5PB and ATP5MC3 and ATP5ME and ATP5PF and ATP5PO and ATP5MF) or (ATP5PD and ATP5MG and ATP5MGL and DMAC2L and NSF and ATP5F1A and ATP5F1B and ATP5F1C and ATP5F1D and ATP5F1E and ATP5PB and ATP5MC3 and ATP5ME and ATP5PF and ATP5PO and ATP5MF) or (ATP5PD and ATP5MG and ATP5MGL and DMAC2L and NSF and ATP5F1A and ATP5F1B and ATP5F1C and ATP5F1D and ATP5F1E and ATP5PB and ATP5MC3 and ATP5ME and ATP5PF and ATP5PO and ATP5MF) or (ATP5PD and ATP5MG and ATP5MGL and DMAC2L and NSF and ATP5F1A and ATP5F1B and ATP5F1C and ATP5F1D and ATP5F1E and ATP5PB and ATP5MC3 and ATP5ME and ATP5PF and ATP5PO and ATP5MF) or (ATP5PD and ATP5MG and ATP5MGL and DMAC2L and NSF and ATP5F1A and ATP5F1B and ATP5F1C and ATP5F1D and ATP5F1E and ATP5PB and ATP5MC3 and ATP5ME and ATP5PF and ATP5PO and ATP5MF) or (ATP5PD and ATP5MG and ATP5MGL and DMAC2L and NSF and ATP5F1A and ATP5F1B and ATP5F1C and ATP5F1D and ATP5F1E and ATP5PB and ATP5MC3 and ATP5ME and ATP5PF and ATP5PO and ATP5MF) or (ATP5PD and ATP5MG and ATP5MGL and DMAC2L and NSF and ATP5F1A and ATP5F1B and ATP5F1C and ATP5F1D and ATP5F1E and ATP5PB and ATP5MC3 and ATP5ME and ATP5PF and ATP5PO and ATP5MF) or (ATP5PD and ATP5MG and ATP5MGL and DMAC2L and NSF and ATP5F1A and ATP5F1B and ATP5F1C and ATP5F1D and ATP5F1E and ATP5PB and ATP5MC3 and ATP5ME and ATP5PF and ATP5PO and ATP5MF) or (ATP5PD and ATP5MG and ATP5MGL and DMAC2L and NSF and ATP5F1A and ATP5F1B and ATP5F1C and ATP5F1D and ATP5F1E and ATP5PB and ATP5MC3 and ATP5ME and ATP5PF and ATP5PO and ATP5MF) or (ATP5PD and ATP5MG and ATP5MGL and DMAC2L and NSF and ATP5F1A and ATP5F1B and ATP5F1C and ATP5F1D and ATP5F1E and ATP5PB and ATP5MC3 and ATP5ME and ATP5PF and ATP5PO and ATP5MF) or (ATP5PD and ATP5MG and ATP5MGL and DMAC2L and NSF and ATP5F1A and ATP5F1B and ATP5F1C and ATP5F1D and ATP5F1E and ATP5PB and ATP5MC3 and ATP5ME and ATP5PF and ATP5PO and ATP5MF) or (ATP5PD and ATP5MG and ATP5MGL and DMAC2L and NSF and ATP5F1A and ATP5F1B and ATP5F1C and ATP5F1D and ATP5F1E and ATP5PB and ATP5MC3 and ATP5ME and ATP5PF and ATP5PO and ATP5MF) or (ATP5PD and ATP5MG and ATP5MGL and DMAC2L and NSF and ATP5F1A and ATP5F1B and ATP5F1C and ATP5F1D and ATP5F1E and ATP5PB and ATP5MC3 and ATP5ME and ATP5PF and ATP5PO and ATP5MF) or (ATP5PD and ATP5MG and ATP5MGL and DMAC2L and NSF and ATP5F1A and ATP5F1B and ATP5F1C and ATP5F1D and ATP5F1E and ATP5PB and ATP5MC3 and ATP5ME and ATP5PF and ATP5PO and ATP5MF) or (ATP5PD and ATP5MG and ATP5MGL and DMAC2L and NSF and ATP5F1A and ATP5F1B and ATP5F1C and ATP5F1D and ATP5F1E and ATP5PB and ATP5MC3 and ATP5ME and ATP5PF and ATP5PO and ATP5MF) or (ATP5PD and ATP5MG and ATP5MGL and DMAC2L and NSF and ATP5F1A and ATP5F1B and ATP5F1C and ATP5F1D and ATP5F1E and ATP5PB and ATP5MC3 and ATP5ME and ATP5PF and ATP5PO and ATP5MF) or (ATP5PD and ATP5MG and ATP5MGL and DMAC2L and NSF and ATP5F1A and ATP5F1B and ATP5F1C and ATP5F1D and ATP5F1E and ATP5PB and ATP5MC3 and ATP5ME and ATP5PF and ATP5PO and ATP5MF) or (ATP5PD and ATP5MG and ATP5MGL and DMAC2L and NSF and ATP5F1A and ATP5F1B and ATP5F1C and ATP5F1D and ATP5F1E and ATP5PB and ATP5MC3 and ATP5ME and ATP5PF and ATP5PO and ATP5MF) or (ATP5PD and ATP5MG and ATP5MGL and DMAC2L and NSF and ATP5F1A and ATP5F1B and ATP5F1C and ATP5F1D and ATP5F1E and ATP5PB and ATP5MC3 and ATP5ME and ATP5PF and ATP5PO and ATP5MF) or (ATP5PD and ATP5MG and ATP5MGL and DMAC2L and NSF and ATP5F1A and ATP5F1B and ATP5F1C and ATP5F1D and ATP5F1E and ATP5PB and ATP5MC3 and ATP5ME and ATP5PF and ATP5PO and ATP5MF) or (ATP5PD and ATP5MG and ATP5MGL and DMAC2L and NSF and ATP5F1A and ATP5F1B and ATP5F1C and ATP5F1D and ATP5F1E and ATP5PB and ATP5MC3 and ATP5ME and ATP5PF and ATP5PO and ATP5MF) or (ATP5PD and ATP5MG and ATP5MGL and DMAC2L and NSF and ATP5F1A and ATP5F1B and ATP5F1C and ATP5F1D and ATP5F1E and ATP5PB and ATP5MC3 and ATP5ME and ATP5PF and ATP5PO and ATP5MF) or (ATP5PD and ATP5MG and ATP5MGL and DMAC2L and NSF and ATP5F1A and ATP5F1B and ATP5F1C and ATP5F1D and ATP5F1E and ATP5PB and ATP5MC3 and ATP5ME and ATP5PF and ATP5PO and ATP5MF) or (ATP5PD and ATP5MG and ATP5MGL and DMAC2L and NSF and ATP5F1A and ATP5F1B and ATP5F1C and ATP5F1D and ATP5F1E and ATP5PB and ATP5MC3 and ATP5ME and ATP5PF and ATP5PO and ATP5MF) or (ATP5PD and ATP5MG and ATP5MGL and DMAC2L and NSF and ATP5F1A and ATP5F1B and ATP5F1C and ATP5F1D and ATP5F1E and ATP5PB and ATP5MC3 and ATP5ME and ATP5PF and ATP5PO and ATP5MF) or (ATP5PD and ATP5MG and ATP5MGL and DMAC2L and NSF and ATP5F1A and ATP5F1B and ATP5F1C and ATP5F1D and ATP5F1E and ATP5PB and ATP5MC3 and ATP5ME and ATP5PF and ATP5PO and ATP5MF) or (ATP5PD and ATP5MG and ATP5MGL and DMAC2L and NSF and ATP5F1A and ATP5F1B and ATP5F1C and ATP5F1D and ATP5F1E and ATP5PB and ATP5MC3 and ATP5ME and ATP5PF and ATP5PO and ATP5MF) or (ATP5PD and ATP5MG and ATP5MGL and DMAC2L and NSF and ATP5F1A and ATP5F1B and ATP5F1C and ATP5F1D and ATP5F1E and ATP5PB and ATP5MC3 and ATP5ME and ATP5PF and ATP5PO and ATP5MF) or (ATP5PD and ATP5MG and ATP5MGL and DMAC2L and NSF and ATP5F1A and ATP5F1B and ATP5F1C and ATP5F1D and ATP5F1E and ATP5PB and ATP5MC3 and ATP5ME and ATP5PF and ATP5PO and ATP5MF) or (ATP5PD and ATP5MG and ATP5MGL and DMAC2L and NSF and ATP5F1A and ATP5F1B and ATP5F1C and ATP5F1D and ATP5F1E and ATP5PB and ATP5MC3 and ATP5ME and ATP5PF and ATP5PO and ATP5MF) or (ATP5PD and ATP5MG and ATP5MGL and DMAC2L and NSF and ATP5F1A and ATP5F1B and ATP5F1C and ATP5F1D and ATP5F1E and ATP5PB and ATP5MC3 and ATP5ME and ATP5PF and ATP5PO and ATP5MF) or (ATP5PD and ATP5MG and ATP5MGL and DMAC2L and NSF and ATP5F1A and ATP5F1B and ATP5F1C and ATP5F1D and ATP5F1E and ATP5PB and ATP5MC3 and ATP5ME and ATP5PF and ATP5PO and ATP5MF) or (ATP5PD and ATP5MG and ATP5MGL and DMAC2L and NSF and ATP5F1A and ATP5F1B and ATP5F1C and ATP5F1D and ATP5F1E and ATP5PB and ATP5MC1 and ATP5ME and ATP5PF and ATP5PO and ATP5MF) or (ATP5PD and ATP5MG and ATP5MGL and DMAC2L and NSF and ATP5F1A and ATP5F1B and ATP5F1C and ATP5F1D and ATP5F1E and ATP5PB and ATP5MC1 and ATP5ME and ATP5PF and ATP5PO and ATP5MF) or (ATP5PD and ATP5MG and ATP5MGL and DMAC2L and NSF and ATP5F1A and ATP5F1B and ATP5F1C and ATP5F1D and ATP5F1E and ATP5PB and ATP5MC1 and ATP5ME and ATP5PF and ATP5PO and ATP5MF) or (ATP5PD and ATP5MG and ATP5MGL and DMAC2L and NSF and ATP5F1A and ATP5F1B and ATP5F1C and ATP5F1D and ATP5F1E and ATP5PB and ATP5MC1 and ATP5ME and ATP5PF and ATP5PO and ATP5MF) or (ATP5PD and ATP5MG and ATP5MGL and DMAC2L and NSF and ATP5F1A and ATP5F1B and ATP5F1C and ATP5F1D and ATP5F1E and ATP5PB and ATP5MC1 and ATP5ME and ATP5PF and ATP5PO and ATP5MF) or (ATP5PD and ATP5MG and ATP5MGL and DMAC2L and NSF and ATP5F1A and ATP5F1B and ATP5F1C and ATP5F1D and ATP5F1E and ATP5PB and ATP5MC1 and ATP5ME and ATP5PF and ATP5PO and ATP5MF) or (ATP5PD and ATP5MG and ATP5MGL and DMAC2L and NSF and ATP5F1A and ATP5F1B and ATP5F1C and ATP5F1D and ATP5F1E and ATP5PB and ATP5MC1 and ATP5ME and ATP5PF and ATP5PO and ATP5MF) or (ATP5PD and ATP5MG and ATP5MGL and DMAC2L and NSF and ATP5F1A and ATP5F1B and ATP5F1C and ATP5F1D and ATP5F1E and ATP5PB and ATP5MC1 and ATP5ME and ATP5PF and ATP5PO and ATP5MF) or (ATP5PD and ATP5MG and ATP5MGL and DMAC2L and NSF and ATP5F1A and ATP5F1B and ATP5F1C and ATP5F1D and ATP5F1E and ATP5PB and ATP5MC1 and ATP5ME and ATP5PF and ATP5PO and ATP5MF) or (ATP5PD and ATP5MG and ATP5MGL and DMAC2L and NSF and ATP5F1A and ATP5F1B and ATP5F1C and ATP5F1D and ATP5F1E and ATP5PB and ATP5MC1 and ATP5ME and ATP5PF and ATP5PO and ATP5MF) or (ATP5PD and ATP5MG and ATP5MGL and DMAC2L and NSF and ATP5F1A and ATP5F1B and ATP5F1C and ATP5F1D and ATP5F1E and ATP5PB and ATP5MC1 and ATP5ME and ATP5PF and ATP5PO and ATP5MF) or (ATP5PD and ATP5MG and ATP5MGL and DMAC2L and NSF and ATP5F1A and ATP5F1B and ATP5F1C and ATP5F1D and ATP5F1E and ATP5PB and ATP5MC1 and ATP5ME and ATP5PF and ATP5PO and ATP5MF) or (ATP5PD and ATP5MG and ATP5MGL and DMAC2L and NSF and ATP5F1A and ATP5F1B and ATP5F1C and ATP5F1D and ATP5F1E and ATP5PB and ATP5MC1 and ATP5ME and ATP5PF and ATP5PO and ATP5MF) or (ATP5PD and ATP5MG and ATP5MGL and DMAC2L and NSF and ATP5F1A and ATP5F1B and ATP5F1C and ATP5F1D and ATP5F1E and ATP5PB and ATP5MC1 and ATP5ME and ATP5PF and ATP5PO and ATP5MF) or (ATP5PD and ATP5MG and ATP5MGL and DMAC2L and NSF and ATP5F1A and ATP5F1B and ATP5F1C and ATP5F1D and ATP5F1E and ATP5PB and ATP5MC1 and ATP5ME and ATP5PF and ATP5PO and ATP5MF) or (ATP5PD and ATP5MG and ATP5MGL and DMAC2L and NSF and ATP5F1A and ATP5F1B and ATP5F1C and ATP5F1D and ATP5F1E and ATP5PB and ATP5MC1 and ATP5ME and ATP5PF and ATP5PO and ATP5MF) or (ATP5PD and ATP5MG and ATP5MGL and DMAC2L and NSF and ATP5F1A and ATP5F1B and ATP5F1C and ATP5F1D and ATP5F1E and ATP5PB and ATP5MC1 and ATP5ME and ATP5PF and ATP5PO and ATP5MF) or (ATP5PD and ATP5MG and ATP5MGL and DMAC2L and NSF and ATP5F1A and ATP5F1B and ATP5F1C and ATP5F1D and ATP5F1E and ATP5PB and ATP5MC1 and ATP5ME and ATP5PF and ATP5PO and ATP5MF) or (ATP5PD and ATP5MG and ATP5MGL and DMAC2L and NSF and ATP5F1A and ATP5F1B and ATP5F1C and ATP5F1D and ATP5F1E and ATP5PB and ATP5MC1 and ATP5ME and ATP5PF and ATP5PO and ATP5MF) or (ATP5PD and ATP5MG and ATP5MGL and DMAC2L and NSF and ATP5F1A and ATP5F1B and ATP5F1C and ATP5F1D and ATP5F1E and ATP5PB and ATP5MC1 and ATP5ME and ATP5PF and ATP5PO and ATP5MF) or (ATP5PD and ATP5MG and ATP5MGL and DMAC2L and NSF and ATP5F1A and ATP5F1B and ATP5F1C and ATP5F1D and ATP5F1E and ATP5PB and ATP5MC1 and ATP5ME and ATP5PF and ATP5PO and ATP5MF) or (ATP5PD and ATP5MG and ATP5MGL and DMAC2L and NSF and ATP5F1A and ATP5F1B and ATP5F1C and ATP5F1D and ATP5F1E and ATP5PB and ATP5MC1 and ATP5ME and ATP5PF and ATP5PO and ATP5MF) or (ATP5PD and ATP5MG and ATP5MGL and DMAC2L and NSF and ATP5F1A and ATP5F1B and ATP5F1C and ATP5F1D and ATP5F1E and ATP5PB and ATP5MC1 and ATP5ME and ATP5PF and ATP5PO and ATP5MF) or (ATP5PD and ATP5MG and ATP5MGL and DMAC2L and NSF and ATP5F1A and ATP5F1B and ATP5F1C and ATP5F1D and ATP5F1E and ATP5PB and ATP5MC1 and ATP5ME and ATP5PF and ATP5PO and ATP5MF) or (ATP5PD and ATP5MG and ATP5MGL and DMAC2L and NSF and ATP5F1A and ATP5F1B and ATP5F1C and

Subsystem: Oxidative Phosphorylation